# Cardiolipin Biosynthesis CL(18:4(6Z,9Z,12Z,15Z)/22:5(4Z,7Z,10Z,13Z,16Z)/22:5(4Z,7Z,10Z,13Z,16Z)/22:6(4Z,7Z,10Z,13Z,16Z,19Z)) (SMP0339934)

Organism: Mus musculus
Category: Metabolite Pathway / Metabolic

## Description
Cardiolipin (CL) is an important component of the inner mitochondrial membrane where it constitutes about 20% of the total lipid composition. It is essential for the optimal function of numerous enzymes that are involved in mitochondrial energy metabolism (Wikipedia). Cardiolipin biosynthesis occurs mainly in the mitochondria, but there also exists an alternative synthesis route for CDP-diacylglycerol that takes place in the endoplasmic reticulum. This second route may supplement this pathway. All membrane-localized enzymes are coloured dark green in the image. First, dihydroxyacetone phosphate (or glycerone phosphate) from glycolysis is used by the cytosolic enzyme glycerol-3-phosphate dehydrogenase [NAD(+)] to synthesize sn-glycerol 3-phosphate. Second, the mitochondrial outer membrane enzyme glycerol-3-phosphate acyltransferase esterifies an acyl-group to the sn-1 position of sn-glycerol 3-phosphate to form 1-acyl-sn-glycerol 3-phosphate (lysophosphatidic acid or LPA). Third, the enzyme 1-acyl-sn-glycerol-3-phosphate acyltransferase converts LPA into phosphatidic acid (PA or 1,2-diacyl-sn-glycerol 3-phosphate) by esterifying an acyl-group to the sn-2 position of the glycerol backbone. PA is then transferred to the inner mitochondrial membrane to continue cardiolipin synthesis. Fourth, magnesium-dependent phosphatidate cytidylyltransferase catalyzes the conversion of PA into CDP-diacylglycerol. Fifth, CDP-diacylglycerol--glycerol-3-phosphate 3-phosphatidyltransferase synthesizes phosphatidylglycerophosphate (PGP). Sixth, phosphatidylglycerophosphatase and protein-tyrosine phosphatase dephosphorylates PGP to form phosphatidylglycerol (PG). Last, cardiolipin synthase catalyzes the synthesis of cardiolipin by transferring a phosphatidyl group from a second CDP-diacylglycerol to PG. It requires a divalent metal cation cofactor.

## References
PMID 3027100, PMID 3755721, PMID 3015943, PMID 1721057, PMID 16682971, PMID 16141072